Path2Models BMID000000142041: Pyrimidine metabolism (part 6 of 8)
Organism: Streptococcus pneumoniae (strain AP200)
68 reactions and 4286 genes.
The model assigns no subsystems; reactions are grouped by the KEGG pathway of their KEGG reaction, so a group may be only a fragment of its pathway. Arrows are two-way because the pipeline did not curate directions.

(continued) or MetaCyc_GHDB_1300_MONOMER_699 or MetaCyc_GHDB_1300_MONOMER_700 or MetaCyc_GHDB_1300_MONOMER_701 or MetaCyc_GHDB_1300_MONOMER_702 or MetaCyc_GHDB_1300_MONOMER_703 or MetaCyc_GHDB_1300_MONOMER_704 or MetaCyc_GHDB_1300_MONOMER_705 or MetaCyc_GHDB_1300_MONOMER_706 or MetaCyc_GHDB_1300_MONOMER_707 or MetaCyc_GHDB_1300_MONOMER_708 or MetaCyc_GHDB_1300_MONOMER_709 or MetaCyc_GHDB_1300_MONOMER_710 or MetaCyc_GHDB_1300_MONOMER_711 or MetaCyc_GHDB_1300_MONOMER_712 or MetaCyc_GHDB_1300_MONOMER_713 or MetaCyc_GHDB_1300_MONOMER_714 or MetaCyc_GHDB_1300_MONOMER_715 or MetaCyc_GHDB_1300_MONOMER_716 or MetaCyc_GHDB_1300_MONOMER_717 or MetaCyc_GHDB_1300_MONOMER_718 or MetaCyc_GHDB_1300_MONOMER_719 or MetaCyc_GHDB_1300_MONOMER_720 or MetaCyc_GHDB_1300_MONOMER_721 or MetaCyc_GHDB_1300_MONOMER_722 or MetaCyc_GHDB_1300_MONOMER_723 or MetaCyc_GHDB_1300_MONOMER_724 or MetaCyc_GHDB_1300_MONOMER_725 or MetaCyc_GHDB_1300_MONOMER_726 or MetaCyc_GHDB_1300_MONOMER_727 or MetaCyc_GHDB_1300_MONOMER_728 or MetaCyc_GHDB_1300_MONOMER_729 or MetaCyc_GHDB_1300_MONOMER_730 or MetaCyc_GHDB_1300_MONOMER_731 or MetaCyc_GHDB_1300_MONOMER_732 or MetaCyc_GHDB_1300_MONOMER_733 or MetaCyc_GHDB_1300_MONOMER_734 or MetaCyc_GHDB_1300_MONOMER_735 or MetaCyc_GHDB_1300_MONOMER_736 or MetaCyc_GHDB_1300_MONOMER_737 or MetaCyc_GHDB_1300_MONOMER_738 or MetaCyc_GHDB_1300_MONOMER_739 or MetaCyc_GHDB_1300_MONOMER_740 or MetaCyc_GHDB_1300_MONOMER_741 or MetaCyc_GHDB_1300_MONOMER_742 or MetaCyc_GHDB_1300_MONOMER_743 or MetaCyc_GHDB_1300_MONOMER_744 or MetaCyc_GHDB_1300_MONOMER_745 or MetaCyc_GHDB_1300_MONOMER_746 or MetaCyc_GHDB_1300_MONOMER_747 or MetaCyc_GHDB_1300_MONOMER_748 or MetaCyc_GHDB_1300_MONOMER_749 or MetaCyc_GHDB_1300_MONOMER_750 or MetaCyc_GHDB_1300_MONOMER_751 or MetaCyc_GHDB_1300_MONOMER_752 or MetaCyc_GHDB_1300_MONOMER_753 or MetaCyc_GHDB_1300_MONOMER_754 or MetaCyc_GHDB_1300_MONOMER_755 or MetaCyc_GHDB_1300_MONOMER_756 or MetaCyc_GHDB_1300_MONOMER_757 or MetaCyc_GHDB_1300_MONOMER_758 or MetaCyc_GHDB_1300_MONOMER_759 or MetaCyc_GHDB_1300_MONOMER_760 or MetaCyc_GHDB_1300_MONOMER_761 or MetaCyc_GHDB_1300_MONOMER_762 or MetaCyc_GHDB_1300_MONOMER_763 or MetaCyc_GHDB_1300_MONOMER_764 or MetaCyc_GHDB_1300_MONOMER_765 or MetaCyc_GHDB_1300_MONOMER_766 or MetaCyc_GHDB_1300_MONOMER_767 or MetaCyc_GHDB_1300_MONOMER_768 or MetaCyc_GHDB_1300_MONOMER_769 or MetaCyc_GHDB_1300_MONOMER_770 or MetaCyc_GHDB_1300_MONOMER_771 or MetaCyc_GHDB_1300_MONOMER_772 or MetaCyc_GHDB_1300_MONOMER_773 or MetaCyc_GHDB_1300_MONOMER_774 or MetaCyc_GHDB_1300_MONOMER_775 or MetaCyc_GHDB_1300_MONOMER_776 or MetaCyc_GHDB_1300_MONOMER_777 or MetaCyc_GHDB_1300_MONOMER_778 or MetaCyc_GHDB_1300_MONOMER_779 or MetaCyc_GHDB_1300_MONOMER_780 or MetaCyc_GHDB_1300_MONOMER_781 or MetaCyc_GHDB_1300_MONOMER_782 or MetaCyc_GHDB_1300_MONOMER_783 or MetaCyc_GHDB_1300_MONOMER_784 or MetaCyc_GHDB_1300_MONOMER_785 or MetaCyc_GHDB_1300_MONOMER_786 or MetaCyc_GHDB_1300_MONOMER_787 or MetaCyc_GHDB_1300_MONOMER_788 or MetaCyc_GHDB_1300_MONOMER_789 or MetaCyc_GHDB_1300_MONOMER_790 or MetaCyc_GHDB_1300_MONOMER_791 or MetaCyc_GHDB_1300_MONOMER_792 or MetaCyc_GHDB_1300_MONOMER_793 or MetaCyc_GHDB_1300_MONOMER_794 or MetaCyc_GHDB_1300_MONOMER_795 or MetaCyc_GHDB_1300_MONOMER_796 or MetaCyc_GHDB_1300_MONOMER_797 or MetaCyc_GHDB_1300_MONOMER_798 or MetaCyc_GHDB_1300_MONOMER_799 or MetaCyc_GHDB_1300_MONOMER_800 or MetaCyc_GHDB_1300_MONOMER_801 or MetaCyc_GHDB_1300_MONOMER_802 or MetaCyc_GHDB_1300_MONOMER_803 or MetaCyc_GHDB_1300_MONOMER_804 or MetaCyc_GHDB_1300_MONOMER_805 or MetaCyc_GHDB_1300_MONOMER_806 or MetaCyc_GHDB_1300_MONOMER_807 or MetaCyc_GHDB_1300_MONOMER_808 or MetaCyc_GHDB_1300_MONOMER_809 or MetaCyc_GHDB_1300_MONOMER_810 or MetaCyc_GHDB_1300_MONOMER_811 or MetaCyc_GHDB_1300_MONOMER_812 or MetaCyc_GHDB_1300_MONOMER_813 or MetaCyc_GHDB_1300_MONOMER_814 or MetaCyc_GHDB_1300_MONOMER_815 or MetaCyc_GHDB_1300_MONOMER_816 or MetaCyc_GHDB_1300_MONOMER_817 or MetaCyc_GHDB_1300_MONOMER_818 or MetaCyc_GHDB_1300_MONOMER_819 or MetaCyc_GHDB_1300_MONOMER_820 or MetaCyc_GHDB_1300_MONOMER_821 or MetaCyc_GHDB_1300_MONOMER_822 or MetaCyc_GHDB_1300_MONOMER_823 or MetaCyc_GHDB_1300_MONOMER_824 or MetaCyc_GHDB_1300_MONOMER_825 or MetaCyc_GHDB_1300_MONOMER_826 or MetaCyc_GHDB_1300_MONOMER_827 or MetaCyc_GHDB_1300_MONOMER_828 or MetaCyc_GHDB_1300_MONOMER_829 or MetaCyc_GHDB_1300_MONOMER_830 or MetaCyc_GHDB_1300_MONOMER_831 or MetaCyc_GHDB_1300_MONOMER_832 or MetaCyc_GHDB_1300_MONOMER_833 or MetaCyc_GHDB_1300_MONOMER_834 or MetaCyc_GHDB_1300_MONOMER_835 or MetaCyc_GHDB_1300_MONOMER_836 or MetaCyc_GHDB_1300_MONOMER_837 or MetaCyc_GHDB_1300_MONOMER_838 or MetaCyc_GHDB_1300_MONOMER_839 or MetaCyc_GHDB_1300_MONOMER_840 or MetaCyc_GHDB_1300_MONOMER_841 or MetaCyc_GHDB_1300_MONOMER_842 or MetaCyc_GHDB_1300_MONOMER_843 or MetaCyc_GHDB_1300_MONOMER_844 or MetaCyc_GHDB_1300_MONOMER_845 or MetaCyc_GHDB_1300_MONOMER_846 or MetaCyc_GHDB_1300_MONOMER_847 or MetaCyc_GHDB_1300_MONOMER_848 or MetaCyc_GHDB_1300_MONOMER_849 or MetaCyc_GHDB_1300_MONOMER_850 or MetaCyc_GHDB_1300_MONOMER_851 or MetaCyc_GHDB_1300_MONOMER_852 or MetaCyc_GHDB_1300_MONOMER_853 or MetaCyc_GHDB_1300_MONOMER_854 or MetaCyc_GHDB_1300_MONOMER_855 or MetaCyc_GHDB_1300_MONOMER_856 or MetaCyc_GHDB_1300_MONOMER_857 or MetaCyc_GHDB_1300_MONOMER_858 or MetaCyc_GHDB_1300_MONOMER_859 or MetaCyc_GHDB_1300_MONOMER_860 or MetaCyc_GHDB_1300_MONOMER_861 or MetaCyc_GHDB_1300_MONOMER_862 or MetaCyc_GHDB_1300_MONOMER_863 or MetaCyc_GHDB_1300_MONOMER_864 or MetaCyc_GHDB_1300_MONOMER_865 or MetaCyc_GHDB_1300_MONOMER_866 or MetaCyc_GHDB_1300_MONOMER_867 or MetaCyc_GHDB_1300_MONOMER_868 or MetaCyc_GHDB_1300_MONOMER_869 or MetaCyc_GHDB_1300_MONOMER_870 or MetaCyc_GHDB_1300_MONOMER_871 or MetaCyc_GHDB_1300_MONOMER_872 or MetaCyc_GHDB_1300_MONOMER_873 or MetaCyc_GHDB_1300_MONOMER_874 or MetaCyc_GHDB_1300_MONOMER_875 or MetaCyc_GHDB_1300_MONOMER_876 or MetaCyc_GHDB_1300_MONOMER_877 or MetaCyc_GHDB_1300_MONOMER_878 or MetaCyc_GHDB_1300_MONOMER_879 or MetaCyc_GHDB_1300_MONOMER_880 or MetaCyc_GHDB_1300_MONOMER_881 or MetaCyc_GHDB_1300_MONOMER_882 or MetaCyc_GHDB_1300_MONOMER_883 or MetaCyc_GHDB_1300_MONOMER_884 or MetaCyc_GHDB_1300_MONOMER_885 or MetaCyc_GHDB_1300_MONOMER_886 or MetaCyc_GHDB_1300_MONOMER_887 or MetaCyc_GHDB_1300_MONOMER_888 or MetaCyc_GHDB_1300_MONOMER_889 or MetaCyc_GHDB_1300_MONOMER_890 or MetaCyc_GHDB_1300_MONOMER_891 or MetaCyc_GHDB_1300_MONOMER_892 or MetaCyc_GHDB_1300_MONOMER_893 or MetaCyc_GHDB_1300_MONOMER_894 or MetaCyc_GHDB_1300_MONOMER_895 or MetaCyc_GHDB_1300_MONOMER_896 or MetaCyc_GHDB_1300_MONOMER_897 or MetaCyc_GHDB_1300_MONOMER_898 or MetaCyc_GHDB_1300_MONOMER_899 or MetaCyc_GHDB_1300_MONOMER_900 or MetaCyc_GHDB_1300_MONOMER_901 or MetaCyc_GHDB_1300_MONOMER_902 or MetaCyc_GHDB_1300_MONOMER_903 or MetaCyc_GHDB_1300_MONOMER_904 or MetaCyc_GHDB_1300_MONOMER_905 or MetaCyc_GHDB_1300_MONOMER_906 or MetaCyc_GHDB_1300_MONOMER_907 or MetaCyc_GHDB_1300_MONOMER_908 or MetaCyc_GHDB_1300_MONOMER_909 or MetaCyc_GHDB_1300_MONOMER_910 or MetaCyc_GHDB_1300_MONOMER_911 or MetaCyc_GHDB_1300_MONOMER_912 or MetaCyc_GHDB_1300_MONOMER_913 or MetaCyc_GHDB_1300_MONOMER_914 or MetaCyc_GHDB_1300_MONOMER_915 or MetaCyc_GHDB_1300_MONOMER_916 or MetaCyc_GHDB_1300_MONOMER_917 or MetaCyc_GHDB_1300_MONOMER_918 or MetaCyc_GHDB_1300_MONOMER_919 or MetaCyc_GHDB_1300_MONOMER_920 or MetaCyc_GHDB_1300_MONOMER_921 or MetaCyc_GHDB_1300_MONOMER_922 or MetaCyc_GHDB_1300_MONOMER_923 or MetaCyc_GHDB_1300_MONOMER_924 or MetaCyc_GHDB_1300_MONOMER_925 or MetaCyc_GHDB_1300_MONOMER_926 or MetaCyc_GHDB_1300_MONOMER_927 or MetaCyc_GHDB_1300_MONOMER_928 or MetaCyc_GHDB_1300_MONOMER_929 or MetaCyc_GHDB_1300_MONOMER_930 or MetaCyc_GHDB_1300_MONOMER_931 or MetaCyc_GHDB_1300_MONOMER_932 or MetaCyc_GHDB_1300_MONOMER_933 or MetaCyc_GHDB_1300_MONOMER_934 or MetaCyc_GHDB_1300_MONOMER_935 or MetaCyc_GHDB_1300_MONOMER_936 or MetaCyc_GHDB_1300_MONOMER_937 or MetaCyc_GHDB_1300_MONOMER_938 or MetaCyc_GHDB_1300_MONOMER_939 or MetaCyc_GHDB_1300_MONOMER_940 or MetaCyc_GHDB_1300_MONOMER_941 or MetaCyc_GHDB_1300_MONOMER_942 or MetaCyc_GHDB_1300_MONOMER_943 or MetaCyc_GHDB_1300_MONOMER_944 or MetaCyc_GHDB_1300_MONOMER_945 or MetaCyc_GHDB_1300_MONOMER_946 or MetaCyc_GHDB_1300_MONOMER_947 or MetaCyc_GHDB_1300_MONOMER_948 or MetaCyc_GHDB_1300_MONOMER_949 or MetaCyc_GHDB_1300_MONOMER_950 or MetaCyc_GHDB_1300_MONOMER_951 or MetaCyc_GHDB_1300_MONOMER_952 or MetaCyc_GHDB_1300_MONOMER_953 or MetaCyc_GHDB_1300_MONOMER_954 or MetaCyc_GHDB_1300_MONOMER_955 or MetaCyc_GHDB_1300_MONOMER_956 or MetaCyc_GHDB_1300_MONOMER_957 or MetaCyc_GHDB_1300_MONOMER_958 or MetaCyc_GHDB_1300_MONOMER_959 or MetaCyc_GHDB_1300_MONOMER_960 or MetaCyc_GHDB_1300_MONOMER_961 or MetaCyc_GHDB_1300_MONOMER_962 or MetaCyc_GHDB_1300_MONOMER_963 or MetaCyc_GHDB_1300_MONOMER_964 or MetaCyc_GHDB_1300_MONOMER_965 or MetaCyc_GHDB_1300_MONOMER_966 or MetaCyc_GHDB_1300_MONOMER_967 or MetaCyc_GHDB_1300_MONOMER_968 or MetaCyc_GHDB_1300_MONOMER_969 or MetaCyc_GHDB_1300_MONOMER_970 or MetaCyc_GHDB_1300_MONOMER_971 or MetaCyc_GHDB_1300_MONOMER_972 or MetaCyc_GHDB_1300_MONOMER_973 or MetaCyc_GHDB_1300_MONOMER_974 or MetaCyc_GHDB_1300_MONOMER_975 or MetaCyc_GHDB_1300_MONOMER_976 or MetaCyc_GHDB_1300_MONOMER_977 or MetaCyc_GHDB_1300_MONOMER_978 or MetaCyc_GHDB_1300_MONOMER_979 or MetaCyc_GHDB_1300_MONOMER_980 or MetaCyc_GHDB_1300_MONOMER_981 or MetaCyc_GHDB_1300_MONOMER_982 or MetaCyc_GHDB_1300_MONOMER_983 or MetaCyc_GHDB_1300_MONOMER_984 or MetaCyc_GHDB_1300_MONOMER_985 or MetaCyc_GHDB_1300_MONOMER_986 or MetaCyc_GHDB_1300_MONOMER_987 or MetaCyc_GHDB_1300_MONOMER_988 or MetaCyc_GHDB_1300_MONOMER_989 or MetaCyc_GHDB_1300_MONOMER_990 or MetaCyc_GHDB_1300_MONOMER_991 or MetaCyc_GHDB_1300_MONOMER_992 or MetaCyc_GHDB_1300_MONOMER_993 or MetaCyc_GHDB_1300_MONOMER_994 or MetaCyc_GHDB_1300_MONOMER_995 or MetaCyc_GHDB_1300_MONOMER_996 or MetaCyc_GHDB_1300_MONOMER_997 or MetaCyc_GHDB_1300_MONOMER_998 or MetaCyc_GHDB_1300_MONOMER_999 or MetaCyc_GHDB_1300_MONOMER_1000 or MetaCyc_GHDB_1300_MONOMER_1001 or MetaCyc_GHDB_1300_MONOMER_1002 or MetaCyc_GHDB_1300_MONOMER_1003 or MetaCyc_GHDB_1300_MONOMER_1004 or MetaCyc_GHDB_1300_MONOMER_1005 or MetaCyc_GHDB_1300_MONOMER_1006 or MetaCyc_GHDB_1300_MONOMER_1007 or MetaCyc_GHDB_1300_MONOMER_1008 or MetaCyc_GHDB_1300_MONOMER_1009 or MetaCyc_GHDB_1300_MONOMER_1010 or MetaCyc_GHDB_1300_MONOMER_1011 or MetaCyc_GHDB_1300_MONOMER_1012 or MetaCyc_GHDB_1300_MONOMER_1013 or MetaCyc_GHDB_1300_MONOMER_1014 or MetaCyc_GHDB_1300_MONOMER_1015 or MetaCyc_GHDB_1300_MONOMER_1016 or MetaCyc_GHDB_1300_MONOMER_1017 or MetaCyc_GHDB_1300_MONOMER_1018 or MetaCyc_GHDB_1300_MONOMER_1019 or MetaCyc_GHDB_1300_MONOMER_1020 or MetaCyc_GHDB_1300_MONOMER_1021 or MetaCyc_GHDB_1300_MONOMER_1022 or MetaCyc_GHDB_1300_MONOMER_1023 or MetaCyc_GHDB_1300_MONOMER_1024 or MetaCyc_GHDB_1300_MONOMER_1025 or MetaCyc_GHDB_1300_MONOMER_1026 or MetaCyc_GHDB_1300_MONOMER_1027 or MetaCyc_GHDB_1300_MONOMER_1028 or MetaCyc_GHDB_1300_MONOMER_1029 or MetaCyc_GHDB_1300_MONOMER_1030 or MetaCyc_GHDB_1300_MONOMER_1031 or MetaCyc_GHDB_1300_MONOMER_1032 or MetaCyc_GHDB_1300_MONOMER_1033 or MetaCyc_GHDB_1300_MONOMER_1034 or MetaCyc_GHDB_1300_MONOMER_1035 or MetaCyc_GHDB_1300_MONOMER_1036 or MetaCyc_GHDB_1300_MONOMER_1037 or MetaCyc_GHDB_1300_MONOMER_1038 or MetaCyc_GHDB_1300_MONOMER_1039 or MetaCyc_GHDB_1300_MONOMER_1040 or MetaCyc_GHDB_1300_MONOMER_1041 or MetaCyc_GHDB_1300_MONOMER_1042 or MetaCyc_GHDB_1300_MONOMER_1043 or MetaCyc_GHDB_1300_MONOMER_1044 or MetaCyc_GHDB_1300_MONOMER_1045 or MetaCyc_GHDB_1300_MONOMER_1046 or MetaCyc_GHDB_1300_MONOMER_1047 or MetaCyc_GHDB_1300_MONOMER_1048 or MetaCyc_GHDB_1300_MONOMER_1049 or MetaCyc_GHDB_1300_MONOMER_1050 or MetaCyc_GHDB_1300_MONOMER_1051 or MetaCyc_GHDB_1300_MONOMER_1052 or MetaCyc_GHDB_1300_MONOMER_1053 or MetaCyc_GHDB_1300_MONOMER_1054 or MetaCyc_GHDB_1300_MONOMER_1055 or MetaCyc_GHDB_1300_MONOMER_1056 or MetaCyc_GHDB_1300_MONOMER_1057 or MetaCyc_GHDB_1300_MONOMER_1058 or MetaCyc_GHDB_1300_MONOMER_1059 or MetaCyc_GHDB_1300_MONOMER_1060 or MetaCyc_GHDB_1300_MONOMER_1061 or MetaCyc_GHDB_1300_MONOMER_1062 or MetaCyc_GHDB_1300_MONOMER_1063 or MetaCyc_GHDB_1300_MONOMER_1064 or MetaCyc_GHDB_1300_MONOMER_1065 or MetaCyc_GHDB_1300_MONOMER_1066 or MetaCyc_GHDB_1300_MONOMER_1067 or MetaCyc_GHDB_1300_MONOMER_1068 or MetaCyc_GHDB_1300_MONOMER_1069 or MetaCyc_GHDB_1300_MONOMER_1070 or MetaCyc_GHDB_1300_MONOMER_1071 or MetaCyc_GHDB_1300_MONOMER_1072 or MetaCyc_GHDB_1300_MONOMER_1073 or MetaCyc_GHDB_1300_MONOMER_1074 or MetaCyc_GHDB_1300_MONOMER_1075 or MetaCyc_GHDB_1300_MONOMER_1076 or MetaCyc_GHDB_1300_MONOMER_1077 or MetaCyc_GHDB_1300_MONOMER_1078 or MetaCyc_GHDB_1300_MONOMER_1079 or MetaCyc_GHDB_1300_MONOMER_1080 or MetaCyc_GHDB_1300_MONOMER_1081 or MetaCyc_GHDB_1300_MONOMER_1082 or MetaCyc_GHDB_1300_MONOMER_1083 or MetaCyc_GHDB_1300_MONOMER_1084 or MetaCyc_GHDB_1300_MONOMER_1085 or MetaCyc_GHDB_1300_MONOMER_1086 or MetaCyc_GHDB_1300_MONOMER_1087 or MetaCyc_GHDB_1300_MONOMER_1088 or MetaCyc_GHDB_1300_MONOMER_1089 or MetaCyc_GHDB_1300_MONOMER_1090 or MetaCyc_GHDB_1300_MONOMER_1091 or MetaCyc_GHDB_1300_MONOMER_1092 or MetaCyc_GHDB_1300_MONOMER_1093 or MetaCyc_GHDB_1300_MONOMER_1094 or MetaCyc_GHDB_1300_MONOMER_1095 or MetaCyc_GHDB_1300_MONOMER_1096 or MetaCyc_GHDB_1300_MONOMER_1097 or MetaCyc_GHDB_1300_MONOMER_1098 or MetaCyc_GHDB_1300_MONOMER_1099 or MetaCyc_GHDB_1300_MONOMER_1100 or MetaCyc_GHDB_1300_MONOMER_1101 or MetaCyc_GHDB_1300_MONOMER_1102 or MetaCyc_GHDB_1300_MONOMER_1103 or MetaCyc_GHDB_1300_MONOMER_1104 or MetaCyc_GHDB_1300_MONOMER_1105 or MetaCyc_GHDB_1300_MONOMER_1106 or MetaCyc_GHDB_1300_MONOMER_1107 or MetaCyc_GHDB_1300_MONOMER_1108 or MetaCyc_GHDB_1300_MONOMER_1109 or MetaCyc_GHDB_1300_MONOMER_1110 or MetaCyc_GHDB_1300_MONOMER_1111 or MetaCyc_GHDB_1300_MONOMER_1112 or MetaCyc_GHDB_1300_MONOMER_1113 or MetaCyc_GHDB_1300_MONOMER_1114 or MetaCyc_GHDB_1300_MONOMER_1115 or MetaCyc_GHDB_1300_MONOMER_1116 or MetaCyc_GHDB_1300_MONOMER_1117 or MetaCyc_GHDB_1300_MONOMER_1118 or MetaCyc_GHDB_1300_MONOMER_1119 or MetaCyc_GHDB_1300_MONOMER_1120 or MetaCyc_GHDB_1300_MONOMER_1121 or MetaCyc_GHDB_1300_MONOMER_1122 or MetaCyc_GHDB_1300_MONOMER_1123 or MetaCyc_GHDB_1300_MONOMER_1124 or MetaCyc_GHDB_1300_MONOMER_1125 or MetaCyc_GHDB_1300_MONOMER_1126 or MetaCyc_GHDB_1300_MONOMER_1127 or MetaCyc_GHDB_1300_MONOMER_1128 or MetaCyc_GHDB_1300_MONOMER_1129 or MetaCyc_GHDB_1300_MONOMER_1130 or MetaCyc_GHDB_1300_MONOMER_1131 or MetaCyc_GHDB_1300_MONOMER_1132 or MetaCyc_GHDB_1300_MONOMER_1133 or MetaCyc_GHDB_1300_MONOMER_1134 or MetaCyc_GHDB_1300_MONOMER_1135 or MetaCyc_GHDB_1300_MONOMER_1136 or MetaCyc_GHDB_1300_MONOMER_1137 or MetaCyc_GHDB_1300_MONOMER_1138 or MetaCyc_GHDB_1300_MONOMER_1139 or MetaCyc_GHDB_1300_MONOMER_1140 or MetaCyc_GHDB_1300_MONOMER_1141 or MetaCyc_GHDB_1300_MONOMER_1142 or MetaCyc_GHDB_1300_MONOMER_1143 or MetaCyc_GHDB_1300_MONOMER_1144 or MetaCyc_GHDB_1300_MONOMER_1145 or MetaCyc_GHDB_1300_MONOMER_1146 or MetaCyc_GHDB_1300_MONOMER_1147 or MetaCyc_GHDB_1300_MONOMER_1148 or MetaCyc_GHDB_1300_MONOMER_1149 or MetaCyc_GHDB_1300_MONOMER_1150 or MetaCyc_GHDB_1300_MONOMER_1151 or MetaCyc_GHDB_1300_MONOMER_1152 or MetaCyc_GHDB_1300_MONOMER_1153 or MetaCyc_GHDB_1300_MONOMER_1154 or MetaCyc_GHDB_1300_MONOMER_1155 or MetaCyc_GHDB_1300_MONOMER_1156 or MetaCyc_GHDB_1300_MONOMER_1157 or MetaCyc_GHDB_1300_MONOMER_1158 or MetaCyc_GHDB_1300_MONOMER_1159 or MetaCyc_GHDB_1300_MONOMER_1160 or MetaCyc_GHDB_1300_MONOMER_1161 or MetaCyc_GHDB_1300_MONOMER_1162 or MetaCyc_GHDB_1300_MONOMER_1163 or MetaCyc_GHDB_1300_MONOMER_1164 or MetaCyc_GHDB_1300_MONOMER_1165 or MetaCyc_GHDB_1300_MONOMER_1166 or MetaCyc_GHDB_1300_MONOMER_1167 or MetaCyc_GHDB_1300_MONOMER_1168 or MetaCyc_GHDB_1300_MONOMER_1169 or MetaCyc_GHDB_1300_MONOMER_1170 or MetaCyc_GHDB_1300_MONOMER_1171 or MetaCyc_GHDB_1300_MONOMER_1172 or MetaCyc_GHDB_1300_MONOMER_1173 or MetaCyc_GHDB_1300_MONOMER_1174 or MetaCyc_GHDB_1300_MONOMER_1175 or MetaCyc_GHDB_1300_MONOMER_1176 or MetaCyc_GHDB_1300_MONOMER_1177 or MetaCyc_GHDB_1300_MONOMER_1178 or MetaCyc_GHDB_1300_MONOMER_1179 or MetaCyc_GHDB_1300_MONOMER_1180 or MetaCyc_GHDB_1300_MONOMER_1181 or MetaCyc_GHDB_1300_MONOMER_1182 or MetaCyc_GHDB_1300_MONOMER_1183 or MetaCyc_GHDB_1300_MONOMER_1184 or MetaCyc_GHDB_1300_MONOMER_1185 or MetaCyc_GHDB_1300_MONOMER_1186 or MetaCyc_GHDB_1300_MONOMER_1187 or MetaCyc_GHDB_1300_MONOMER_1188 or MetaCyc_GHDB_1300_MONOMER_1189 or MetaCyc_GHDB_1300_MONOMER_1190 or MetaCyc_GHDB_1300_MONOMER_1191 or MetaCyc_GHDB_1300_MONOMER_1192 or MetaCyc_GHDB_1300_MONOMER_1193 or MetaCyc_GHDB_1300_MONOMER_1194 or MetaCyc_GHDB_1300_MONOMER_1195 or MetaCyc_GHDB_1300_MONOMER_1196 or MetaCyc_GHDB_1300_MONOMER_1197 or MetaCyc_GHDB_1300_MONOMER_1198 or MetaCyc_GHDB_1300_MONOMER_1199 or MetaCyc_GHDB_1300_MONOMER_1200 or MetaCyc_GHDB_1300_MONOMER_1201 or MetaCyc_GHDB_1300_MONOMER_1202 or MetaCyc_GHDB_1300_MONOMER_1203 or MetaCyc_GHDB_1300_MONOMER_1204 or MetaCyc_GHDB_1300_MONOMER_1205 or MetaCyc_GHDB_1300_MONOMER_1206 or MetaCyc_GHDB_1300_MONOMER_1207 or MetaCyc_GHDB_1300_MONOMER_1208 or MetaCyc_GHDB_1300_MONOMER_1209 or MetaCyc_GHDB_1300_MONOMER_1210 or MetaCyc_GHDB_1300_MONOMER_1211 or MetaCyc_GHDB_1300_MONOMER_1212 or MetaCyc_GHDB_1300_MONOMER_1213 or MetaCyc_GHDB_1300_MONOMER_1214 or MetaCyc_GHDB_1300_MONOMER_1215 or MetaCyc_GHDB_1300_MONOMER_1216 or MetaCyc_GHDB_1300_MONOMER_1217 or MetaCyc_GHDB_1300_MONOMER_1218 or MetaCyc_GHDB_1300_MONOMER_1219 or MetaCyc_GHDB_1300_MONOMER_1220 or MetaCyc_GHDB_1300_MONOMER_1221 or MetaCyc_GHDB_1300_MONOMER_1222 or MetaCyc_GHDB_1300_MONOMER_1223 or MetaCyc_GHDB_1300_MONOMER_1224 or MetaCyc_GHDB_1300_MONOMER_1225 or MetaCyc_GHDB_1300_MONOMER_1226 or MetaCyc_GHDB_1300_MONOMER_1227 or MetaCyc_GHDB_1300_MONOMER_1228 or MetaCyc_GHDB_1300_MONOMER_1229 or MetaCyc_GHDB_1300_MONOMER_1230 or MetaCyc_GHDB_1300_MONOMER_1231 or MetaCyc_GHDB_1300_MONOMER_1232 or MetaCyc_GHDB_1300_MONOMER_1233 or MetaCyc_GHDB_1300_MONOMER_1234 or MetaCyc_GHDB_1300_MONOMER_1235 or MetaCyc_GHDB_1300_MONOMER_1236 or MetaCyc_GHDB_1300_MONOMER_1237 or MetaCyc_GHDB_1300_MONOMER_1238 or MetaCyc_GHDB_1300_MONOMER_1239 or MetaCyc_GHDB_1300_MONOMER_1240 or MetaCyc_GHDB_1300_MONOMER_1241 or MetaCyc_GHDB_1300_MONOMER_1242 or MetaCyc_GHDB_1300_MONOMER_1243 or MetaCyc_GHDB_1300_MONOMER_1244 or MetaCyc_GHDB_1300_MONOMER_1245 or MetaCyc_GHDB_1300_MONOMER_1246 or MetaCyc_GHDB_1300_MONOMER_1247 or MetaCyc_GHDB_1300_MONOMER_1248 or MetaCyc_GHDB_1300_MONOMER_1249 or MetaCyc_GHDB_1300_MONOMER_1250 or MetaCyc_GHDB_1300_MONOMER_1251 or MetaCyc_GHDB_1300_MONOMER_1252 or MetaCyc_GHDB_1300_MONOMER_1253 or MetaCyc_GHDB_1300_MONOMER_1254 or MetaCyc_GHDB_1300_MONOMER_1255 or MetaCyc_GHDB_1300_MONOMER_1256 or MetaCyc_GHDB_1300_MONOMER_1257 or MetaCyc_GHDB_1300_MONOMER_1258 or MetaCyc_GHDB_1300_MONOMER_1259 or MetaCyc_GHDB_1300_MONOMER_1260 or MetaCyc_GHDB_1300_MONOMER_1261 or MetaCyc_GHDB_1300_MONOMER_1262 or MetaCyc_GHDB_1300_MONOMER_1263 or MetaCyc_GHDB_1300_MONOMER_1264 or MetaCyc_GHDB_1300_MONOMER_1265 or MetaCyc_GHDB_1300_MONOMER_1266 or MetaCyc_GHDB_1300_MONOMER_1267 or MetaCyc_GHDB_1300_MONOMER_1268 or MetaCyc_GHDB_1300_MONOMER_1269 or MetaCyc_GHDB_1300_MONOMER_1270 or MetaCyc_GHDB_1300_MONOMER_1271 or MetaCyc_GHDB_1300_MONOMER_1272 or MetaCyc_GHDB_1300_MONOMER_1273 or MetaCyc_GHDB_1300_MONOMER_1274 or MetaCyc_GHDB_1300_MONOMER_1275 or MetaCyc_GHDB_1300_MONOMER_1276 or MetaCyc_GHDB_1300_MONOMER_1277 or MetaCyc_GHDB_1300_MONOMER_1278 or MetaCyc_GHDB_1300_MONOMER_1279 or MetaCyc_GHDB_1300_MONOMER_1280 or MetaCyc_GHDB_1300_MONOMER_1281 or MetaCyc_GHDB_1300_MONOMER_1282 or MetaCyc_GHDB_1300_MONOMER_1283 or MetaCyc_GHDB_1300_MONOMER_1284 or MetaCyc_GHDB_1300_MONOMER_1285 or MetaCyc_GHDB_1300_MONOMER_1286 or MetaCyc_GHDB_1300_MONOMER_1287 or MetaCyc_GHDB_1300_MONOMER_1288 or MetaCyc_GHDB_1300_MONOMER_1289 or MetaCyc_GHDB_1300_MONOMER_1290 or MetaCyc_GHDB_1300_MONOMER_1291 or MetaCyc_GHDB_1300_MONOMER_1292 or MetaCyc_GHDB_1300_MONOMER_1293 or MetaCyc_GHDB_1300_MONOMER_1294